De Novo Triacylglycerol Biosynthesis TG(8:0/a-21:0/i-20:0) (SMP0106565, PW107606)

Organism: Rattus norvegicus
Category: Metabolic

Summary:
A triglyceride (TG, triacylglycerol, TAG, or triacylglyceride) is an ester derived from glycerol and three fatty acids. Triglycerides are the main constituents of body fat in humans and other animals, as well as vegetable fat. They are also present in the blood to enable the bidirectional transference of adipose fat and blood glucose from the liver, and are a major component of human skin oils (Wikipedia). De novo biosynthesis of triglycerides is also known as the phosphatidic acid pathway, and it is mainly associated with the liver and adipose tissue. All membrane-localized enzymes are coloured dark green in the image. First, dihydroxyacetone phosphate (or glycerone phosphate) from glycolysis is used by the cytosolic enzyme glycerol-3-phosphate dehydrogenase [NAD(+)] to synthesize sn-glycerol 3-phosphate. Second, the mitochondrial outer membrane enzyme glycerol-3-phosphate acyltransferase esterifies an acyl-group to the sn-1 position of sn-glycerol 3-phosphate to form 1-acyl-sn-glycerol 3-phosphate (lysophosphatidic acid or LPA). The next three steps are localized to the endoplasmic reticulum membrane. The enzyme 1-acyl-sn-glycerol-3-phosphate acyltransferase converts LPA into phosphatidic acid (1,2-diacyl-sn-glycerol 3-phosphate) by esterifying an acyl-group to the sn-2 position of the glycerol backbone. Next, magnesium-dependent phosphatidate phosphatase catalyzes the conversion of phosphatidic acid into diacylglycerol. Last, the enzyme diacylglycerol O-acyltransferase synthesizes triacylglycerol from diacylglycerol and a fatty acyl-CoA.

Reactions and transport:
1. NADH + Dihydroxyacetone phosphate + Hydrogen Ion => NAD + Glycerol 3-phosphate; enzyme: Glycerol-3-phosphate dehydrogenase [NAD(+)], cytoplasmic (Gpd1l)
2. Octanoyl-CoA + Glycerol 3-phosphate => Coenzyme A + LPA(8:0/0:0); enzyme: Glycerol-3-phosphate acyltransferase 2, mitochondrial (Gpat2)
3. Transport: LPA(8:0/0:0) [Mitochondrial Outer Membrane] => LPA(8:0/0:0) [Endoplasmic Reticulum Membrane]
4. LPA(8:0/0:0) + Anteisoheneicosanoyl-CoA => Coenzyme A + PA(8:0/a-21:0); enzyme: 1-acylglycerol-3-phosphate O-acyltransferase 1
5. Water + PA(8:0/a-21:0) => DG(8:0/a-21:0/0:0) + Phosphate; enzyme: Lipin 2
6. DG(8:0/a-21:0/0:0) + Isoeicosanoyl-CoA => Coenzyme A + TG(8:0/a-21:0/i-20:0); enzyme: Diacylglycerol O-acyltransferase (Dgat1)

Linked pathways:
Glycolysis via Dihydroxyacetone phosphate

Proteins:
Glycerol-3-phosphate dehydrogenase [NAD(+)] (Gpd1l, D3ZAP9); Glycerol-3-phosphate acyltransferase 2, mitochondrial (Gpat2, D3ZI76); 1-acylglycerol-3-phosphate O-acyltransferase 1; Lipin 2; Diacylglycerol O-acyltransferase 1 (Dgat1, Q9ERM3)

Metabolites:
Anteisoheneicosanoyl-CoA; Coenzyme A; DG(8:0/a-21:0/0:0); Dihydroxyacetone phosphate; Glycerol 3-phosphate; Hydrogen Ion; Isoeicosanoyl-CoA; LPA(8:0/0:0); NAD; NADH; Octanoyl-CoA; PA(8:0/a-21:0); Phosphate; TG(8:0/a-21:0/i-20:0); Water